EMBL GEMs Mycobacterium smegmatis str MC2 155: Amino Acid Metabolism
Organism: Mycobacterium smegmatis str MC2 155
3 reactions and 5 genes.
The model file names no subsystems; reactions are grouped by the subsystem or pathway that their identifiers have in BiGG, VMH, KEGG or MetaCyc, so a group may be only a fragment of its pathway.

reaction | equation | compartment | EC | gene rule | PMID
L-alanine dehydrogenase | L-Alanine + H2O + NAD+ -> H+ + NADH + Ammonium + Pyruvate | cytosol | 1.4.1.1 | YP_886996.1 | -
Pyridoxal-5-phosphate synthase | Glyceraldehyde 3-phosphate + L-Glutamine + Alpha-D-Ribose 5-phosphate -> L-Glutamate + H+ + 3 H2O + Phosphate + Pyridoxal 5'-phosphate | cytosol | - | YP_887256.1 and YP_887258.1 | -
Ornithine transacetylase | N2-Acetyl-L-ornithine + L-Glutamate <-> N-Acetyl-L-glutamate + Ornithine | cytosol | 2.3.1.35 | YP_888069.1 or YP_888275.1 | -

Genes: YP_886996.1, YP_888069.1, YP_888275.1, YP_887256.1, YP_887258.1